A KEGG organism pathway
Organism: Corynebacterium diphtheriae CDCE 8392 (Prokaryotes > Bacteria > Actinomycetota > Corynebacterium)
Genes are placed on KEGG's reference pathway by orthology. The organism may not use every step.

Interactions and regulation (reference wiring, genes placed by orthology)
Key: -> activation, -| inhibition, => induced expression, =| repressed expression, --- binding, -+- dissociation, ..> indirect effect, -/- lost interaction, ... state change.
ptsI -> ptsH (phosphorylation)
ptsH -> ptsG; the complex of ulaA + CDCE8392_2220 [ulaC] (phosphorylation)
ptsG is linked to Arbutin 6-phosphate/Salicin 6-phosphate (relation type not given)
The complex of ulaA + CDCE8392_2220 [ulaC] is linked to L-Ascorbate 6-phosphate (relation type not given)
fruK is linked to beta-D-Fructose 1,6-bisphosphate (relation type not given)
Arbutin/Salicin is linked to ptsG (relation type not given)
Ascorbate is linked to the complex of ulaA + CDCE8392_2220 [ulaC] (relation type not given)

Genes
ptsI (CDCE8392_1347): phosphoenolpyruvate:sugar phosphotransferase system enzyme I (PTS system) [K08483; EC 2.7.3.9]
ptsH (CDCE8392_1353): phosphocarrier protein Hpr [K02784]
ptsG (CDCE8392_1053): PTS system, glucose-specific IIABC component [K02757; EC 2.7.1.-]
CDCE8392_2220: putative phosphotransferase system protein [K02821; EC 2.7.1.194]
ulaA (CDCE8392_2221): ascorbate-specific permease IIC component ulaA [K03475]
fruK (CDCE8392_1349): phosphofructokinase [K00882; EC 2.7.1.56]

Name of this pathway: Phosphotransferase system (PTS) - Corynebacterium diphtheriae CDCE 8392
KEGG pathway cdd02060
Class: Environmental Information Processing > Membrane transport
